Tyrosine metabolism - Bacillus sp. WP8
KEGG pathway bacw00350
Organism: Bacillus sp. WP8 (Prokaryotes > Bacteria > Bacilli > Bacillus)
Projected from a reference pathway through KEGG orthologs, so not all of it need apply to this organism.
Class: Metabolism > Amino acid metabolism

Reactions:
- L-Tyrosine <=> 3-(4-Hydroxyphenyl)pyruvate. L-Tyrosine + 2-Oxoglutarate <=> 3-(4-Hydroxyphenyl)pyruvate + L-Glutamate (R00734, EC 2.6.1.9). Catalysed by histidinol-phosphate aminotransferase: QR42_10105.
- 4-Hydroxyphenylacetaldehyde => 4-Hydroxyphenylethanol. 4-Hydroxyphenylethanol + NAD+ <=> 4-Hydroxyphenylacetaldehyde + NADH + H+ (R04304, EC 1.1.1.90). Catalysed by aryl-alcohol dehydrogenase: QR42_05935.
- Succinate semialdehyde => Succinate. Succinate semialdehyde + NAD+ + H2O <=> Succinate + NADH + H+ (R00713, EC 1.2.1.16). Catalysed by succinate-semialdehyde dehydrogenase / glutarate-semialdehyde dehydrogenase: gabD (QR42_02185).
- Succinate semialdehyde => Succinate. Succinate semialdehyde + NADP+ + H2O <=> Succinate + NADPH + H+ (R00714, EC 1.2.1.16, 1.2.1.79). Catalysed by succinate-semialdehyde dehydrogenase / glutarate-semialdehyde dehydrogenase: gabD.
- 3,4-Dihydroxyphenylethyleneglycol <=> 3,4-Dihydroxymandelaldehyde. 3,4-Dihydroxyphenylethyleneglycol + NAD+ <=> 3,4-Dihydroxymandelaldehyde + NADH + H+ (R04880, EC 1.1.1.1). Catalysed by S-(hydroxymethyl)glutathione dehydrogenase / alcohol dehydrogenase: QR42_01475; alcohol dehydrogenase, propanol-preferring: QR42_02330.

Compounds on the reference map, across all species:
Pyruvate; Succinate; L-Tyrosine; Fumarate; Phenol; Acetoacetate; Succinate semialdehyde; 3,4-Dihydroxy-L-phenylalanine; Tyramine; Hydroquinone; Homogentisate; L-Noradrenaline; 2,5-Dihydroxybenzoate; 4-Hydroxyphenylacetate; L-Adrenaline; 4-Coumarate; Dopaquinone; 4-Maleylacetoacetate; 3,5-Diiodo-L-tyrosine; 4-Fumarylacetoacetate; 3,4-Dihydroxyphenylacetate; 3-(4-Hydroxyphenyl)pyruvate; Maleic acid; L-Dopachrome; Thyroxine; Rosmarinate; Maleylpyruvate; N-Methyltyramine; Triiodothyronine; 3-Fumarylpyruvate; 3-Iodo-L-tyrosine; 2-Oxohept-3-enedioate; 4-Chlorophenylacetate; Dopamine; 4-Hydroxyphenylacetaldehyde; (R)-3-(4-Hydroxyphenyl)lactate; 3,4-Dihydroxyphenylacetaldehyde; 3-(3,4-Dihydroxyphenyl)pyruvate; 5-Carboxy-2-oxohept-3-enedioate; 5,6-Dihydroxyindole-2-carboxylate; 5-Carboxymethyl-2-hydroxymuconate; 3-Amino-3-(4-hydroxyphenyl)propanoate; 2-Hydroxy-5-carboxymethylmuconate semialdehyde; 4-(L-Alanin-3-yl)-2-hydroxy-cis,cis-muconate 6-semialdehyde; 5-(L-Alanin-3-yl)-2-hydroxy-cis,cis-muconate 6-semialdehyde; 4-Hydroxyphenylacetyl-CoA; 2-Hydroxy-3-(4-hydroxyphenyl)propenoate; 3,4-Dihydroxyphenylethyleneglycol; 3,4-Dihydroxymandelaldehyde; 5,6-Dihydroxyindole; Indole-5,6-quinone; 3,4-Dihydroxymandelate; 3-Methoxy-4-hydroxyphenylacetaldehyde; Homovanillate; 3-Methoxy-4-hydroxyphenylglycolaldehyde; 3-Methoxy-4-hydroxymandelate; Gentisate aldehyde; 3-Methoxytyramine; L-Metanephrine; L-Normetanephrine; 3-Hydroxyphenylacetate; 3-Methoxy-4-hydroxyphenylethyleneglycol; 4-Hydroxyphenylacetylglutamic acid; p-Hydroxyphenylacetylglycine; 2-Hydroxyhepta-2,4-dienedioate; 2-Carboxy-2,3-dihydro-5,6-dihydroxyindole; 4-Hydroxyphenylethanol; Salidroside; Stizolobate; Stizolobinate; Hordenine; 2,4-Dihydroxyhept-2-enedioate; 3,4-Dihydroxyphenylpropanoate; Cysteinyldopa; Phaeomelanin; Eumelanin; 5,6-Indolequinone-2-carboxylic acid; (R)-3-(3,4-Dihydroxyphenyl)lactate

Related pathways:
- Citrate cycle (TCA cycle); Phenylalanine metabolism; Phenylalanine, tyrosine and tryptophan biosynthesis; Pyruvate metabolism; Butanoate metabolism
